Aminoacyl-tRNA biosynthesis in an organism or community that the file does not name
Subsystem of model_aferrooxidans_new (ruirnunes/MicrobialCommunity), a genome-scale metabolic model of an organism or community that the file does not name. It holds 18 reactions and 19 genes.

1. ATP + L-Phenylalanine + tRNA(Phe) <=> AMP + Diphosphate + L-Phenylalanyl-tRNA(Phe) (R03660__in), EC 6.1.1.20
   ATP + L-Phenylalanine + tRNA(Phe) ⇌ Diphosphate + AMP + L-Phenylalanyl-tRNA(Phe)  (inside)
   Genes: ACU54589 or ACU54590

2. ATP + L-Alanine + tRNA(Ala) <=> AMP + Diphosphate + L-Alanyl-tRNA (R03038__in), EC 6.1.1.7
   ATP + tRNA(Ala) + L-Alanine ⇌ Diphosphate + AMP + L-Alanyl-tRNA  (inside)
   Genes: ACU53890

3. ATP + L-Proline + tRNA(Pro) <=> AMP + Diphosphate + L-Prolyl-tRNA(Pro) (R03661__in), EC 6.1.1.15
   ATP + L-Proline + tRNA(Pro) ⇌ Diphosphate + AMP + L-Prolyl-tRNA(Pro)  (inside)
   Genes: ACU53588

4. ATP + L-Serine + tRNA(Ser) <=> AMP + Diphosphate + L-Seryl-tRNA(Ser) (R03662__in), EC 6.1.1.11
   tRNA(Ser) + ATP + L-Serine ⇌ Diphosphate + AMP + L-Seryl-tRNA(Ser)  (inside)
   Genes: ACU53159

5. tRNA(Glu) + L-Glutamate + ATP <=> L-Glutamyl-tRNA(Glu) + Diphosphate + AMP (R05578__in), EC 6.1.1.17, 6.1.1.24
   L-Glutamate + ATP + tRNA(Glu) ⇌ Diphosphate + L-Glutamyl-tRNA(Glu) + AMP  (inside)
   Genes: ACU54451

6. ATP + L-Arginine + tRNA(Arg) <=> AMP + Diphosphate + L-Arginyl-tRNA(Arg) (R03646__in), EC 6.1.1.19
   L-Arginine + ATP + tRNA(Arg) ⇌ Diphosphate + AMP + L-Arginyl-tRNA(Arg)  (inside)
   Genes: ACU54729

7. tRNA(Asp) + L-Aspartate + ATP <=> L-Aspartyl-tRNA(Asp) + Diphosphate + AMP (R05577__in), EC 6.1.1.12, 6.1.1.23
   L-Aspartate + tRNA(Asp) + ATP ⇌ Diphosphate + AMP + L-Aspartyl-tRNA(Asp)  (inside)
   Genes: ACU53495

8. ATP + L-Methionine + tRNA(Met) <=> AMP + Diphosphate + L-Methionyl-tRNA (R03659__in), EC 6.1.1.10
   L-Methionine + ATP + tRNA(Met) ⇌ Diphosphate + L-Methionyl-tRNA + AMP  (inside)
   Genes: ACU53490

9. ATP + L-Lysine + tRNA(Lys) <=> AMP + Diphosphate + L-Lysyl-tRNA (R03658__in), EC 6.1.1.6
   ATP + L-Lysine + tRNA(Lys) ⇌ Diphosphate + AMP + L-Lysyl-tRNA  (inside)
   Genes: ACU54811

10. ATP + L-Leucine + tRNA(Leu) <=> AMP + Diphosphate + L-Leucyl-tRNA (R03657__in), EC 6.1.1.4
   tRNA(Leu) + ATP + L-Leucine ⇌ Diphosphate + AMP + L-Leucyl-tRNA  (inside)
   Genes: ACU54248

11. ATP + L-Isoleucine + tRNA(Ile) <=> AMP + Diphosphate + L-Isoleucyl-tRNA(Ile) (R03656__in), EC 6.1.1.5
   tRNA(Ile) + ATP + L-Isoleucine ⇌ Diphosphate + AMP + L-Isoleucyl-tRNA(Ile)  (inside)
   Genes: ACU54144

12. ATP + L-Histidine + tRNA(His) <=> AMP + Diphosphate + L-Histidyl-tRNA(His) (R03655__in), EC 6.1.1.21
   tRNA(His) + ATP + L-Histidine ⇌ Diphosphate + L-Histidyl-tRNA(His) + AMP  (inside)
   Genes: ACU53053

13. ATP + L-Threonine + tRNA(Thr) <=> AMP + Diphosphate + L-Threonyl-tRNA(Thr) (R03663__in), EC 6.1.1.3
   L-Threonine + tRNA(Thr) + ATP ⇌ Diphosphate + AMP + L-Threonyl-tRNA(Thr)  (inside)
   Genes: ACU54160

14. ATP + Glycine + tRNA(Gly) <=> AMP + Diphosphate + Glycyl-tRNA(Gly) (R03654__in), EC 6.1.1.14
   Glycine + ATP + tRNA(Gly) ⇌ Diphosphate + AMP + Glycyl-tRNA(Gly)  (inside)
   Genes: ACU54194

15. ATP + L-Tryptophan + tRNA(Trp) <=> AMP + Diphosphate + L-Tryptophanyl-tRNA(Trp) (R03664__in), EC 6.1.1.2
   tRNA(Trp) + ATP + L-Tryptophan ⇌ Diphosphate + AMP + L-Tryptophanyl-tRNA(Trp)  (inside)
   Genes: ACU53860

16. ATP + L-Tyrosine + tRNA(Tyr) <=> AMP + Diphosphate + L-Tyrosyl-tRNA(Tyr) (R02918__in), EC 6.1.1.1
   L-Tyrosine + ATP + tRNA(Tyr) ⇌ Diphosphate + AMP + L-Tyrosyl-tRNA(Tyr)  (inside)
   Genes: ACU54541

17. ATP + L-Valine + tRNA(Val) <=> AMP + Diphosphate + L-Valyl-tRNA(Val) (R03665__in), EC 6.1.1.9
   ATP + tRNA(Val) + L-Valine ⇌ Diphosphate + AMP + L-Valyl-tRNA(Val)  (inside)
   Genes: ACU53275

18. ATP + L-Cysteine + tRNA(Cys) <=> AMP + Diphosphate + L-Cysteinyl-tRNA(Cys) (R03650__in), EC 6.1.1.16
   tRNA(Cys) + ATP + L-Cysteine ⇌ Diphosphate + AMP + L-Cysteinyl-tRNA(Cys)  (inside)
   Genes: ACU53274